AGORA2 Escherichia coli KTE186: Purine catabolism
Organism: Escherichia coli KTE186
17 reactions and 28 genes.

reaction | equation | compartment | EC | gene rule | PMID
5AIZCDC: 5aizc decarboxylase | 5-amino-1-(5-phospho-D-ribosyl)imidazole-4-carboxylate + H+ => 5-amino-1-(5-phospho-D-ribosyl)imidazole + CO2 | cytosol | 4.1.1.21 | (A13I_RS09580 and A13I_RS09585) or A13I_RS09585 or A13I_RS09580 | -
5HISAH: 5-Hydroxyisourate amidohydrolase | 5-Hydroxyisourate + H2O <=> 5-Hydroxy-2-oxo-4-ureido-2,5-dihydro-1H-imidazole-5-carboxylate + H+ | cytosol | - | WP_000126543.1 or A13I_RS06375 | -
ADA: Adenosine Deaminase | Adenosine + H2O + H+ => Inosine + Ammonium | cytosol | 3.5.4.4 | WP_000567470.1 or A13I_RS03545 | -
PUNP5: Purine-Nucleoside Phosphorylase (Inosine) | Inosine + phosphate <=> Hypoxanthine + alpha-D-Ribose 1-phosphate | cytosol | 2.4.2.1, 2.4.2.15 | A13I_RS12080 or A13I_RS23015 or (WP_000224879.1 or WP_000283874.1) | -
PUNP6: Purine-Nucleoside Phosphorylase (Deoxyinosine) | Deoxyinosine + phosphate <=> 2-Deoxy-D-ribose 1-phosphate + Hypoxanthine | cytosol | 2.4.2.1, 2.4.2.4 | A13I_RS12080 or A13I_RS23015 or (WP_000224879.1 or WP_000283874.1) | -
PUNP2: Purine-Nucleoside Phosphorylase (Deoxyadenosine) | 2-deoxyadenosine + phosphate <=> 2-Deoxy-D-ribose 1-phosphate + Adenine | cytosol | 2.4.2.1 | A13I_RS12080 or A13I_RS23015 or (WP_000283874.1 or WP_000224879.1) | -
PUNP4: Purine-Nucleoside Phosphorylase (Deoxyguanosine) | Deoxyguanosine + phosphate <=> 2-Deoxy-D-ribose 1-phosphate + Guanine | cytosol | 2.4.2.1, 2.4.2.4 | A13I_RS12080 or A13I_RS23015 or (WP_000224879.1 or WP_000283874.1) | -
GUAD: Guanine Deaminase | Guanine + H2O + H+ => Ammonium + Xanthine | cytosol | 3.5.4.3 | (A13I_RS20890 or WP_001295158.1) or (A13I_RS03545 or WP_000567470.1) | -
XPPTr: Xanthine phosphoribosyltransferase, reversible | Diphosphate + Xanthosine 5-phosphate <=> 5-Phospho-alpha-D-ribose 1-diphosphate + Xanthine | cytosol | 2.4.2.22, 2.4.2.8 | A13I_RS11355 or A13I_RS10695 or WP_001291991.1 | -
r0502: Xanthine:NAD+ Oxidoreductase | H2O + NAD+ + Xanthine => H+ + NADH + Urate | cytosol | 1.17.1.4 | A13I_RS20965 and A13I_RS20970 and A13I_RS20975 | -
PUNP3: Purine-Nucleoside Phosphorylase (Guanosine) | Guanosine + phosphate <=> Guanine + alpha-D-Ribose 1-phosphate | cytosol | 2.4.2.1, 2.4.2.15 | A13I_RS12080 or A13I_RS23015 or (WP_000224879.1 or WP_000283874.1) | -
PNSDOPRT: Purine nucleoside:orthophosphate ribosyltransferase | Nebularine + phosphate <=> Purine + alpha-D-Ribose 1-phosphate | cytosol | - | WP_000283874.1 or WP_000224879.1 | -
ADNUC: adenosine hydrolase | Adenosine + H2O => Adenine + D-ribose | cytosol | 3.2.2.8 | A13I_RS24190 or A13I_RS11850 | -
ALLTN: allantoinase | Allantoin + H2O => allantoate + H+ | cytosol | 3.5.2.5 | A13I_RS09635 | -
NTD11: 5-Nucleotidase (IMP) | H2O + IMP => Inosine + phosphate | cytosol | 3.1.3.5, 3.1.3.99 | A13I_RS14870 or A13I_RS14885 or A13I_RS09765 or A13I_RS14880 | -
URDGLYCD: ureidoglycolate dehydrogenase | NAD+ + (-)-Ureidoglycolate => H+ + NADH + Oxalureate | cytosol | 1.1.1.154 | (WP_000703882.1 or A13I_RS09610 or WP_016237541.1) or (WP_000703882.1 or A13I_RS09610 or WP_016237541.1) | -
URDGLYCR: (S)-urdglyc[c]:nad[c]P+ oxidoreductase | NADP+ + (-)-Ureidoglycolate <=> H+ + NADPH + Oxalureate | cytosol | 1.1.1.154 | (WP_000703882.1 or A13I_RS09610 or WP_016237541.1) or (WP_000703882.1 or A13I_RS09610 or WP_016237541.1) | -

Genes: A13I_RS09580, A13I_RS09585, WP_000126543.1, A13I_RS06375, WP_000567470.1, A13I_RS03545, A13I_RS24190, A13I_RS11850, A13I_RS09635, A13I_RS20890, WP_001295158.1, A13I_RS14870, A13I_RS14885, A13I_RS09765, A13I_RS14880, WP_000283874.1, WP_000224879.1, A13I_RS12080, A13I_RS23015, WP_000703882.1, A13I_RS09610, WP_016237541.1, A13I_RS11355, A13I_RS10695, WP_001291991.1, A13I_RS20965, A13I_RS20970, A13I_RS20975